KBase model GCF_001676765.1: Vitamin B6 metabolism
Organism: Mesorhizobium loti NZP2037
13 reactions and 12 genes.
The model file names no subsystems; reactions are grouped by the subsystem or pathway that their identifiers have in BiGG, VMH, KEGG or MetaCyc, so a group may be only a fragment of its pathway.

reaction | equation | compartment | EC | gene rule | PMID
pyridoxine 5'-phosphate synthase | 1-deoxy-D-xylulose5-phosphate + 3-Amino-2-oxopropyl phosphate => 2 H2O + Phosphate + H+ + Pyridoxine phosphate | cytosol | 2.6.99.2 | A9174_RS18960 | -
ATP:pyridoxine 5'-phosphotransferase | ATP + Pyridoxol <=> ADP + H+ + Pyridoxine phosphate | cytosol | 2.7.1.-, 2.7.1.35 | A9174_RS05665 | -
Pyridoxine 5-phosphate:oxygen oxidoreductase (deaminating) | O2 + Pyridoxine phosphate => Pyridoxal phosphate + H2O2 | cytosol | 1.4.3.5 | A9174_RS28585 | -
ATP:pyridoxal 5'-phosphotransferase | ATP + Pyridoxal <=> ADP + Pyridoxal phosphate + H+ | cytosol | 2.7.1.35 | A9174_RS05665 | -
D-erythrose 4-phosphate:NAD+ oxidoreductase | H2O + NAD + D-Erythrose4-phosphate => NADH + 2 H+ + 4-Phosphoerythronate | cytosol | 1.2.1.72 | A9174_RS07010 | -
NAD-dependent threonine 4-phosphate dehydrogenase | NAD + 4-(Phosphonooxy)-threonine <=> NADH + H+ + 2-Amino-3-oxo-4-phosphonooxybutyrate | cytosol | 1.1.1.262 | A9174_RS30435 and A9174_RS26975 | -
2-(Acetamidomethylene)succinate amidohydrolase (deaminating, decarboxylating) | 2 H2O + H+ + 2-(Acetamidomethylene)succinate => CO2 + NH3 + Acetate + 4-Oxobutanoate | cytosol | 3.5.1.29 | A9174_RS14015 | -
O-Phospho-4-hydroxy-L-threonine phospho-lyase (adding water) | H2O + 4-(Phosphonooxy)-threonine => Phosphate + 4-Hydroxy-L-threonine | cytosol | 4.2.3.1 | A9174_RS34630 and A9174_RS28350 | -
ATP:pyridoxal 5'-phosphotransferase | ATP + PM <=> ADP + H+ + Pyridoxamine phosphate | cytosol | 2.7.1.35 | A9174_RS05665 | -
Pyridoxamine-5'-phosphate:oxygen oxidoreductase (deaminating) | H2O + O2 + Pyridoxamine phosphate => NH3 + Pyridoxal phosphate + H2O2 | cytosol | 1.4.3.5 | A9174_RS28585 | -
Pyridoxine:oxygen oxidoreductase (deaminating) | O2 + Pyridoxol => H2O2 + Pyridoxal | cytosol | 1.1.3.12, 1.4.3.5 | A9174_RS14040 and A9174_RS14005 | -
O-Phospho-4-hydroxy-L-threonine:2-oxoglutarate aminotransferase | 2-Oxoglutarate + 4-(Phosphonooxy)-threonine <=> L-Glutamate + 2-Oxo-3-hydroxy-4-phosphobutanoate | cytosol | 2.6.1.52 | A9174_RS06480 | -
Pyridoxal 5-phosphate synthase | L-Glutamine + Glyceraldehyde3-phosphate + D-Ribulose5-phosphate => 3 H2O + Phosphate + Pyridoxal phosphate + L-Glutamate + H+ | cytosol | - | - | -

Genes: A9174_RS18960, A9174_RS07010, A9174_RS28585, A9174_RS30435, A9174_RS26975, A9174_RS05665, A9174_RS14015, A9174_RS34630, A9174_RS28350, A9174_RS14040, A9174_RS14005, A9174_RS06480